B. fragilis ATCC 25285 (complicatedZ/CGP): Peptidoglycan biosynthesis
Organism: an organism or community that the file does not name
7 reactions and 6 genes.
The model file names no subsystems; reactions are grouped by the subsystem or pathway that their identifiers have in BiGG, VMH, KEGG or MetaCyc, so a group may be only a fragment of its pathway.

1. UDP-N-acetylmuramoyl-L-alanyl-D-glutamyl-L-lysine:alanyl-D-alanine, EC 6.3.2.10
   ATP + Ala-Ala + UDP-N-acetylmuramoyl-L-alanyl-gamma-D-glutamyl-L-lysine → ADP + Phosphate + H+ + UDPMurAc(oyl-L-Ala-D-gamma-Glu-L-Lys-D-Ala-D-Ala)  (cytosol)
   Genes: IDFEBDIA_00377 or IDFEBDIA_00788

2. UDPMurAc(oyl-L-Ala-D-gamma-Glu-L-Lys-D-Ala-D-Ala):undecaprenyl-phosphate phospho-N-acetylmuramoyl-pentapeptide-transferase, EC 2.7.8.13
   Undecaprenylphosphate + UDPMurAc(oyl-L-Ala-D-gamma-Glu-L-Lys-D-Ala-D-Ala) ⇌ UMP + MurAc(oyl-L-Ala-D-gamma-Glu-L-Lys-D-Ala-D-Ala)-diphospho- undecaprenol  (cytosol)
   Genes: IDFEBDIA_00249

3. UDP-N-acetylmuramoyl-L-alanyl-gamma-D-glutamyl-meso-2,6-diaminopimeloyl-D-alanyl-D-alanine:undecaprenyl-phosphate phospho-N-acetylmuramoyl-pentapeptide-transferase, EC 2.7.8.13
   Undecaprenylphosphate + UDP-N-acetylmuramoyl-L-alanyl-D-glutamyl-6-carboxy-L-lysyl-D-alanyl- D-alanine ⇌ UMP + Undecaprenyl-diphospho-N-acetylmuramoyl-L-alanyl-D-glutamyl-meso-2-6-diaminopimeloyl-D-alanyl-D-alanine  (cytosol)
   Genes: IDFEBDIA_00249

4. UDP-N-acetyl-D-glucosamine:undecaprenyl-diphospho-N-acetylmuramoyl-L-alanyl-gamma-D-glutamyl-meso-2,6-diaminopimeloyl-D-alanyl-D-alanine 4-beta-N-acetylglucosaminlytransferase, EC 2.4.1.227
   UDP-N-acetylglucosamine + Undecaprenyl-diphospho-N-acetylmuramoyl-L-alanyl-D-glutamyl-meso-2-6-diaminopimeloyl-D-alanyl-D-alanine ⇌ UDP + Undecaprenyl-diphospho-N-acetylmuramoyl--N-acetylglucosamine-L-ala-D-glu-meso-2-6-diaminopimeloyl-D-ala-D-ala  (cytosol)
   Genes: IDFEBDIA_00246

5. UDP-N-acetyl-D-glucosamine:N-acetyl-alpha-D-muramyl(oyl-L-Ala-gamma-D-Glu-L-Lys-D-Ala-D-Ala)-diphosphoundecaprenol 4-beta-N-acetylglucosaminlytransferase, EC 2.4.1.227
   UDP-N-acetylglucosamine + MurAc(oyl-L-Ala-D-gamma-Glu-L-Lys-D-Ala-D-Ala)-diphospho- undecaprenol ⇌ UDP + Undecaprenyl-diphospho-N-acetylmuramoyl-(N-acetylglucosamine)-L-alanyl-gamma-D-glutamyl-L-lysyl-D-alanyl-D-alanine  (cytosol)
   Genes: IDFEBDIA_00246

6. Undecaprenyl-diphospho-N-acetylmuramoyl-(N-acetylglucosamine)-L-alanyl-gamma-D-glutamyl-L-lysyl-D-alanyl-D-alanine:ammonia ligase (ADP-forming), EC 6.3.5.-
   ATP + NH3 + Undecaprenyl-diphospho-N-acetylmuramoyl-(N-acetylglucosamine)-L-alanyl-gamma-D-glutamyl-L-lysyl-D-alanyl-D-alanine → ADP + Phosphate + H+ + Undecaprenyl-diphospho-N-acetylmuramoyl-(N-acetylglucosamine)-L-alanyl-D-isoglutaminyl-L-lysyl-D-alanyl-D-alanine  (cytosol)
   Genes: IDFEBDIA_02292

7. Undecaprenyl-diphosphate phosphohydrolase, EC 3.6.1.27
   H2O + Bactoprenyl diphosphate → Phosphate + 2 H+ + Undecaprenylphosphate  (cytosol)
   Genes: IDFEBDIA_00062